AGORA2 Bacillus cereus VD166: Aminobenzoate degradation
Organism: Bacillus cereus VD166
7 reactions and 18 genes.

reaction | equation | compartment | EC | gene rule | PMID
4HBZCL: 4 hydroxybenzoate carboxy lyase phenol forming | 4-hydroxybenzoate + H+ ⇌ CO2 + Phenol | cytosol | - | IK9_RS02780 or WP_001255003.1 | -
ADAPH: Aryl dialkyl phosphate hydrolase | Aryl dialkyl phosphate + H2O ⇌ Dialkyl phosphate + H+ + Phenol | cytosol | - | WP_000687396.1 or IK9_RS17690 | -
4NTPPH2: 4-Nitrophenyl phosphate phosphohydrolase | 4-nitrophenyl phosphate(2-) + H2O → H+ + phosphate + 4-Hydroxynitrobenzene, p-Nitrophenol | cytosol | 3.1.3.1, 3.1.3.2, 3.1.3.41 | WP_000347517.1 or IK9_RS10005 or WP_000714912.1 or WP_000935913.1 or WP_002041615.1 or WP_000454754.1 or IK9_RS02740 or WP_000434872.1 or WP_000880691.1 or WP_000435017.1 or WP_000418943.1 | -
ABZOOR: 4-aminobenzoate,NADPH:oxygen oxidoreductase (1-hydroxylating, decarboxylating) | 4-Aminobenzoate + 2 H+ + NADPH + O2 → 4-Aminophenol + CO2 + H2O + NADP+ | cytosol | - | IK9_RS12005 | -
ABZOR: 4-aminobenzoate,NADH:oxygen oxidoreductase (1-hydroxylating, decarboxylating) | 4-Aminobenzoate + 2 H+ + NADH + O2 → 4-Aminophenol + CO2 + H2O + NAD+ | cytosol | - | IK9_RS12005 | -
BZAMAH: Acylamide aminohydrolase | Benzamide + H2O → benzoate + Ammonium | cytosol | 3.5.1.4 | IK9_RS04350 | -
DGLTAH: Digallate acylhydrolase | Digallate + H2O ⇌ 2 Gallate + H+ | cytosol | - | WP_000594877.1 | -